AGORA2 Prevotella bryantii C21a: Urea cycle
Organism: Prevotella bryantii C21a
6 reactions and 5 genes.
Reactions are grouped by the subsystem they have in other AGORA2 strains.

reaction | equation | compartment | EC | gene rule | PMID
ACODAr: Acetylornithine deacetylase, reversible | N(2)-acetyl-L-ornithine + H2O ⇌ Acetate + Ornithine | cytoplasm | 3.5.1.14, 3.5.1.16 | g.208709.CDS.1977 | -
OCBT: ornithine carbamoyltransferase | Carbamoyl phosphate + Ornithine ⇌ L-citrulline + H+ + phosphate | cytoplasm | 2.1.3.3 | g.208709.CDS.1756 | -
ORNDC: Ornithine Decarboxylase | H+ + Ornithine → CO2 + Putrescine | cytoplasm | 4.1.1.17 | g.208709.CDS.1173 | -
AGPR: N-acetyl-g-glutamyl-phosphate reductase | 2-acetamido-5-oxopentanoate + NADP+ + phosphate ⇌ N-acetyl-L-gamma-glutamyl phosphate(3-) + H+ + NADPH | cytoplasm | 1.2.1.38 | g.208709.CDS.1935 | -
G5SADs: L-Glutamate 5-Semialdehyde Dehydratase (Spontaneous) | L-Glutamate 5-semialdehyde → 1-Pyrroline-5-carboxylate + H2O + H+ | cytoplasm | - | - | -
r0085: 2-Oxoglutaramate Amidohydrolase | 2-oxoglutaramate + H2O → 2-Oxoglutarate + Ammonium | cytoplasm | 3.5.1.111, 3.5.1.3 | g.208709.CDS.805 | -